Unassigned in Streptococcus thermophilus JIM 8232
Subsystem of AGORA2 Streptococcus thermophilus JIM 8232, a genome-scale metabolic model of Streptococcus thermophilus JIM 8232, version 2.01. It holds 4 reactions and 8 genes.

1. Oxaloacetate Decarboxylase (OAADC), EC 1.1.1.38, 1.1.1.40, 4.1.1.-, 4.1.1.3
   H+ + Oxaloacetate -> CO2 + Pyruvate  (cytosol)
   Genes: mvaD or STH8232_RS03245

2. ATP:(R)-Glycerate 3-Phosphotransferase Ec:2.7.1.31 (r0339)
   ATP + D-glycerate -> 3-Phospho-D-glycerate + ADP + H+  (cytosol)
   Genes: (STH8232_RS03620 or WP_041829027.1) or (WP_041827733.1 or STH8232_RS06530 or STH8232_RS06535)

3. Isocitrate:NADP+ Oxidoreductase (Decarboxylating) Ec:1.1.1.42 (r0422)
   Isocitrate + NADP+ <-> oxalatosuccinate(3-) + H+ + NADPH  (cytosol)
   Genes: STH8232_RS06445

4. Oxalosuccinate:NADP+ Oxidoreductase (Decarboxylating) Ec:1.1.1.42 (r0082)
   oxalatosuccinate(3-) + H+ -> 2-Oxoglutarate + CO2  (cytosol)
   Genes: STH8232_RS06445